Organism: Mus musculus
Category: Metabolite Pathway / Metabolic

Summary
A triglyceride (TG, triacylglycerol, TAG, or triacylglyceride) is an ester derived from glycerol and three fatty acids. Triglycerides are the main constituents of body fat in humans and other animals, as well as vegetable fat. They are also present in the blood to enable the bidirectional transference of adipose fat and blood glucose from the liver, and are a major component of human skin oils. (Wikipedia) De novo biosynthesis of triglycerides is also known as the phosphatidic acid pathway, and it is mainly associated with the liver and adipose tissue. All membrane-localized enzymes are coloured dark green in the image. First, dihydroxyacetone phosphate (or glycerone phosphate) from glycolysis is used by the cytosolic enzyme glycerol-3-phosphate dehydrogenase [NAD(+)] to synthesize sn-glycerol 3-phosphate. Second, the mitochondrial outer membrane enzyme glycerol-3-phosphate acyltransferase esterifies an acyl-group to the sn-1 position of sn-glycerol 3-phosphate to form 1-acyl-sn-glycerol 3-phosphate (lysophosphatidic acid or LPA). The next three steps are localized to the endoplasmic reticulum membrane. The enzyme 1-acyl-sn-glycerol-3-phosphate acyltransferase converts LPA into phosphatidic acid (1,2-diacyl-sn-glycerol 3-phosphate) by esterifying an acyl-group to the sn-2 position of the glycerol backbone. Next, magnesium-dependent phosphatidate phosphatase catalyzes the conversion of phosphatidic acid into diacylglycerol. Last, the enzyme diacylglycerol O-acyltransferase synthesizes triacylglycerol from diacylglycerol and a fatty acyl-CoA.

Reactions among these elements
1. Dihydroxyacetone phosphate + NADH => Glycerol 3-phosphate + NAD; catalyst: Glycerol-3-phosphate dehydrogenase [NAD(+)], cytoplasmic (Gpd1)
2. Nervonoyl-CoA + Glycerol 3-phosphate => Coenzyme A + LysoPA(24:1(15Z)/0:0); catalyst: Glycerol-3-phosphate acyltransferase (Gpam)
3. LysoPA(24:1(15Z)/0:0) + Tetradecanoyl-CoA  => Coenzyme A + PA(24:1(15Z)/14:0); catalyst: 1-Acyl-sn-glycerol-3-phosphate acyltransferase
4. PA(24:1(15Z)/14:0) + Water => DG(24:1(15Z)/14:0/0:0) + Phosphate; catalyst: Phosphatidate phosphatase
5. DG(24:1(15Z)/14:0/0:0) + Dihomo-γ-Linolenoyl-CoA => TG(24:1(15Z)/14:0/20:3(8Z,11Z,14Z)) + Coenzyme A; catalyst: Diacylglycerol O-acyltransferase

Proteins
Glycerol-3-phosphate dehydrogenase [NAD(+)], cytoplasmic (Gpd1, P13707)

Metabolites
Coenzyme A; DG(24:1(15Z)/14:0/0:0); Dihomo-γ-Linolenoyl-CoA; Dihydroxyacetone phosphate; Glycerol 3-phosphate; Hydrogen Ion; LysoPA(24:1(15Z)/0:0); NAD; NADH; Nervonoyl-CoA; PA(24:1(15Z)/14:0); Phosphate; Tetradecanoyl-CoA ; TG(24:1(15Z)/14:0/20:3(8Z,11Z,14Z)); Water

References
PMID 3027100, PMID 3755721, PMID 3015943, PMID 1721057, PMID 16682971, PMID 16141072, PMID 9299423, PMID 14656967, PMID 15367102, PMID 11792863, PMID 11138012, PMID 9789033

Pathway: De Novo Triacylglycerol Biosynthesis TG(24:1(15Z)/14:0/20:3(8Z,11Z,14Z)) (SMP0145658)